Lysine biosynthesis in an organism or community that the file does not name
Subsystem of Pseudomonas_E_sp_S3_bc03_testmultiplegenomes (TheMEMOLab/SalmonMicrobialGenomeAtlas_SMGA), a genome-scale metabolic model of an organism or community that the file does not name. It holds 12 reactions and 12 genes.
The model file names no subsystems; reactions are grouped by the subsystem or pathway that their identifiers have in BiGG, VMH, KEGG or MetaCyc, so a group may be only a fragment of its pathway.

- H2O + N-Succinyl-LL-2,6-diaminoheptanedioate <-> Succinate + LL-2,6-Diaminoheptanedioate in the cytosol. N Succinyl LL 2 6 diaminoheptanedioate amidohydrolase (EC 3.5.1.18), encoded by Pseudomonas_E_sp._S3_bc03__testmultiplegenomes.RAST.CDS.1572.
- LL-2,6-Diaminoheptanedioate <-> 26dap_M in the cytosol. LL 2 6 Diaminoheptanedioate 2 epimerase (EC 5.1.1.7), encoded by Pseudomonas_E_sp._S3_bc03__testmultiplegenomes.RAST.CDS.5396 or Pseudomonas_E_sp._S3_bc03__testmultiplegenomes.RAST.CDS.4955 or Pseudomonas_E_sp._S3_bc03__testmultiplegenomes.RAST.CDS.3013.
- H+ + 26dap_M -> CO2 + L-Lysine in the cytosol. meso 2 6 diaminoheptanedioate carboxy lyase L lysine forming (EC 4.1.1.20), encoded by Pseudomonas_E_sp._S3_bc03__testmultiplegenomes.RAST.CDS.3014.
- ATP + 26dap_M + UDP-N-acetylmuramoyl-L-alanyl-D-glutamate -> H+ + ADP + Phosphate + UDP-N-acetylmuramoyl-L-alanyl-D-gamma-glutamyl-meso-2,6-diaminopimelate in the cytosol. UDP N acetylmuramoyl L alanyl D glutamate L meso 2 6 diaminoheptanedioate gamma ligase ADP forming (EC 6.3.2.13), encoded by Pseudomonas_E_sp._S3_bc03__testmultiplegenomes.RAST.CDS.3872.
- ATP + D-Alanyl-D-alanine + UDP-N-acetylmuramoyl-L-alanyl-D-gamma-glutamyl-meso-2,6-diaminopimelate -> H+ + ADP + Phosphate + UDP-N-acetylmuramoyl-L-alanyl-D-glutamyl-meso-2,6-diaminopimeloyl-D-alanyl-D-alanine in the cytosol. UDP N acetylmuramoyl L alanyl D glutamyl meso 2 6 diaminoheptanedioate D alanyl D alanine ligaseADP forming (EC 6.3.2.10, 6.3.2.15), encoded by Pseudomonas_E_sp._S3_bc03__testmultiplegenomes.RAST.CDS.3873.
- l2a6o -> H2O + H+ + 2,3,4,5-Tetrahydrodipicolinate in the cytosol. R04336 (EC 3.5.99.-), encoded by unknown gene.
- NADP+ + 2,3,4,5-Tetrahydrodipicolinate <-> H+ + NADPH + 2,3-Dihydrodipicolinate in the cytosol. 2 3 4 5 Tetrahydrodipicolinate NADP plus oxidoreductase (EC 1.3.1.26), encoded by Pseudomonas_E_sp._S3_bc03__testmultiplegenomes.RAST.CDS.1909.
- H2O + NAD+ + 2,3,4,5-Tetrahydrodipicolinate <-> H+ + NADH + 2,3-Dihydrodipicolinate in the cytosol. 2 3 4 5 tetrahydrodipicolinate NAD plus 4 oxidoreductase (EC 1.17.1.8), encoded by Pseudomonas_E_sp._S3_bc03__testmultiplegenomes.RAST.CDS.1909.
- H2O + NADP+ + 2,3,4,5-Tetrahydrodipicolinate <-> H+ + NADPH + 2,3-Dihydrodipicolinate in the cytosol. 2 3 4 5 tetrahydrodipicolinate NADP plus 4 oxidoreductase, encoded by Pseudomonas_E_sp._S3_bc03__testmultiplegenomes.RAST.CDS.1909.
- Pyruvate + L-Aspartate 4-semialdehyde <-> H2O + H+ + 2,3-Dihydrodipicolinate in the cytosol. L aspartate 4 semialdehyde hydro lyase adding pyruvate and cyclizing 2S 4S 4 hydroxy 2 3 4 5 tetrahydrodipicolinate forming (EC 4.3.3.7), encoded by Pseudomonas_E_sp._S3_bc03__testmultiplegenomes.RAST.CDS.1288 or Pseudomonas_E_sp._S3_bc03__testmultiplegenomes.RAST.CDS.1351.
- H2O + Succinyl-CoA + 2,3,4,5-Tetrahydrodipicolinate -> CoA + N-Succinyl-2-L-amino-6-oxoheptanedioate in the cytosol. Succinyl CoA 2 3 4 5 tetrahydropyridine 2 6 dicarboxylate N succinyltransferase (EC 2.3.1.117), encoded by Pseudomonas_E_sp._S3_bc03__testmultiplegenomes.RAST.CDS.1567.
- 2-Oxoglutarate + N-Succinyl-LL-2,6-diaminoheptanedioate <-> L-Glutamate + N-Succinyl-2-L-amino-6-oxoheptanedioate in the cytosol. N Succinyl L 2 6 diaminoheptanedioate 2 oxoglutarate amino transferase (EC 2.6.1.17), encoded by Pseudomonas_E_sp._S3_bc03__testmultiplegenomes.RAST.CDS.1562.